Prevotella copri CB7, DSM 18205 (cgj-tang/MAMBO_MCMC_run): Glutamate metabolism
Organism: Segatella copri DSM 18205
4 reactions and 22 genes.
The model file names no subsystems; reactions are grouped by the subsystem or pathway that their identifiers have in BiGG, VMH, KEGG or MetaCyc, so a group may be only a fragment of its pathway.

- ATP + L-glutamate(1-) + Ammonium -> ADP + L-glutamine + H+ + phosphate in the cytosol. glutamine synthetase (EC 6.3.1.2), encoded by 537011.5.peg.141 [g440] or 537011.5.peg.1607 [g441] or 537011.5.peg.4207 [g442] or 537011.5.peg.5454 [g443].
- 2 L-glutamate(1-) + NADP+ <-> 2-Oxoglutarate + L-glutamine + H+ + NADPH in the cytosol. L-Glutamate:NADP+ oxidoreductase (transaminating) (EC 1.4.1.13), encoded by (0000000.0.peg.1321 [g448] and 0000000.0.peg.182 [g449] and 0000000.0.peg.3663 [g450] and 0000000.0.peg.4503 [g451] and 0000000.0.peg.4504 [g452] and 0000000.0.peg.4769 [g453] and 0000000.0.peg.556 [g454] and 0000000.0.peg.557 [g455]) or (0000000.0.peg.182 [g449] and 0000000.0.peg.557 [g455]) or (0000000.0.peg.3663 [g450] and 0000000.0.peg.557 [g455]) or (0000000.0.peg.4769 [g453] and 0000000.0.peg.557 [g455]) or (0000000.0.peg.556 [g454] and 0000000.0.peg.557 [g455]).
- L-glutamate(1-) + H2O + NADP+ <-> 2-Oxoglutarate + H+ + NADPH + Ammonium in the cytosol. glutamate dehydrogenase (NADP) (EC 1.4.1.4), encoded by 537011.5.peg.1442 [g446] or 537011.5.peg.3785 [g447].
- 2-Oxoglutarate + L-glutamine + H+ + NADPH -> 2 L-glutamate(1-) + NADP+ in the cytosol. glutamate synthase (NADPH) (EC 1.4.1.13), encoded by 537011.5.peg.1321 [g462] or 537011.5.peg.182 [g463] or 537011.5.peg.3663 [g464] or 537011.5.peg.4503 [g465] or 537011.5.peg.4769 [g466] or 537011.5.peg.556 [g467] or (537011.5.peg.4504 [g468] and 537011.5.peg.557 [g469]).

Genes: 537011.5.peg.141, 537011.5.peg.1607, 537011.5.peg.4207, 537011.5.peg.5454, 537011.5.peg.1442, 537011.5.peg.3785, 0000000.0.peg.1321, 0000000.0.peg.182, 0000000.0.peg.3663, 0000000.0.peg.4503, 0000000.0.peg.4504, 0000000.0.peg.4769, 0000000.0.peg.556, 0000000.0.peg.557, 537011.5.peg.1321, 537011.5.peg.182, 537011.5.peg.3663, 537011.5.peg.4503, 537011.5.peg.4769, 537011.5.peg.556, 537011.5.peg.4504, 537011.5.peg.557